One subsystem of AGORA 1.03 Lactobacillus plantarum WCFS1, a genome-scale metabolic model of Lactobacillus plantarum WCFS1: 3 reactions and 2 genes.

1. acetolactate decarboxylase, EC 4.1.1.5
   (S)-2-Acetolactate + H+ -> (R)-Acetoin + CO2  (cytosol)
   Genes: 220668.9.peg.1715

2. succinate-semialdehyde dehydrogenase (NAD), reversible
   H2O + NAD+ + Succinic semialdehyde <-> 2 H+ + NADH + Succinate  (cytosol)
   Genes: 220668.9.peg.2582

3. succinate-semialdehyde dehydrogenase (NADP), reversible
   H2O + NADP+ + Succinic semialdehyde <-> 2 H+ + NADPH + Succinate  (cytosol)
   Genes: 220668.9.peg.2582

Genes: 220668.9.peg.1715, 220668.9.peg.2582

Subsystem: Butanoate metabolism